# Valine, leucine and isoleucine biosynthesis - Streptococcus thermophilus ND03
KEGG pathway stn00290
Organism: Streptococcus thermophilus ND03 (Prokaryotes > Bacteria > Bacilli > Streptococcus)
Projected from a reference pathway through KEGG orthologs, so not all of it need apply to this organism.
Class: Metabolism > Amino acid metabolism

[Valine/isoleucine biosynthesis, pyruvate => valine / 2-oxobutanoate => isoleucine (module M00019, complete in this genome)]
1. Pyruvate => (S)-2-Acetolactate. (S)-2-Acetolactate + CO2 <=> 2 Pyruvate (R00226, EC 2.2.1.6). Catalysed by acetolactate synthase I/II/III large subunit: STND_0889, STND_1812; acetolactate synthase I/III small subunit: STND_1811.
2. (S)-2-Acetolactate <=> 3-Hydroxy-3-methyl-2-oxobutanoic acid (R05071, EC 1.1.1.86). Catalysed by ketol-acid reductoisomerase: STND_1810.
3. 3-Hydroxy-3-methyl-2-oxobutanoic acid <=> (R)-2,3-Dihydroxy-3-methylbutanoate. (R)-2,3-Dihydroxy-3-methylbutanoate + NADP+ <=> 3-Hydroxy-3-methyl-2-oxobutanoic acid + NADPH + H+ (R04440, EC 1.1.1.86). Catalysed by ketol-acid reductoisomerase: STND_1810.
Alternative to steps 2-3: (S)-2-Acetolactate => (R)-2,3-Dihydroxy-3-methylbutanoate. (R)-2,3-Dihydroxy-3-methylbutanoate + NADP+ <=> (S)-2-Acetolactate + NADPH + H+ (R04439, EC 1.1.1.86). Catalysed by ketol-acid reductoisomerase: STND_1810.
4. (R)-2,3-Dihydroxy-3-methylbutanoate => 3-Methyl-2-oxobutanoic acid. (R)-2,3-Dihydroxy-3-methylbutanoate <=> 3-Methyl-2-oxobutanoic acid + H2O (R04441, EC 4.2.1.9). Catalysed by dihydroxy-acid dehydratase: STND_1539, STND_1813.
5. 3-Methyl-2-oxobutanoic acid => L-Valine. L-Valine + 2-Oxoglutarate <=> 3-Methyl-2-oxobutanoic acid + L-Glutamate (R01214, EC 2.6.1.42). Catalysed by branched-chain amino acid aminotransferase: STND_0590.
6. New starting compound: 2-Oxobutanoate => (S)-2-Aceto-2-hydroxybutanoate. Pyruvate + 2-Oxobutanoate <=> (S)-2-Aceto-2-hydroxybutanoate + CO2 (R08648, EC 2.2.1.6). Catalysed by acetolactate synthase I/II/III large subunit: STND_0889, STND_1812; acetolactate synthase I/III small subunit: STND_1811.
7. (S)-2-Aceto-2-hydroxybutanoate <=> (R)-3-Hydroxy-3-methyl-2-oxopentanoate (R05069, EC 1.1.1.86). Catalysed by ketol-acid reductoisomerase: STND_1810.
8. (R)-3-Hydroxy-3-methyl-2-oxopentanoate <=> (R)-2,3-Dihydroxy-3-methylpentanoate. (R)-2,3-Dihydroxy-3-methylpentanoate + NADP+ <=> (R)-3-Hydroxy-3-methyl-2-oxopentanoate + NADPH + H+ (R05068, EC 1.1.1.86). Catalysed by ketol-acid reductoisomerase: STND_1810.
9. (R)-2,3-Dihydroxy-3-methylpentanoate => (S)-3-Methyl-2-oxopentanoic acid. (R)-2,3-Dihydroxy-3-methylpentanoate <=> (S)-3-Methyl-2-oxopentanoic acid + H2O (R05070, EC 4.2.1.9). Catalysed by dihydroxy-acid dehydratase: STND_1539, STND_1813.
10. (S)-3-Methyl-2-oxopentanoic acid => L-Isoleucine. L-Isoleucine + 2-Oxoglutarate <=> (S)-3-Methyl-2-oxopentanoic acid + L-Glutamate (R02199, EC 2.6.1.42). Catalysed by branched-chain amino acid aminotransferase: STND_0590.

[Leucine biosynthesis, 2-oxoisovalerate => 2-oxoisocaproate (module M00432, complete in this genome)]
1. 3-Methyl-2-oxobutanoic acid + Acetyl-CoA => alpha-Isopropylmalate. alpha-Isopropylmalate + CoA <=> Acetyl-CoA + 3-Methyl-2-oxobutanoic acid + H2O (R01213, EC 2.3.3.13). Catalysed by 2-isopropylmalate synthase: STND_1140.
2. alpha-Isopropylmalate <=> (2R,3S)-3-Isopropylmalate. alpha-Isopropylmalate <=> 2-Isopropylmaleate + H2O (R03968, EC 4.2.1.33). Catalysed by 3-isopropylmalate/(R)-2-methylmalate dehydratase large subunit: STND_1137; 3-isopropylmalate/(R)-2-methylmalate dehydratase small subunit: STND_1136. Then: (2R,3S)-3-Isopropylmalate <=> 2-Isopropylmaleate + H2O (R04001, EC 4.2.1.33). Catalysed by 3-isopropylmalate/(R)-2-methylmalate dehydratase large subunit: STND_1137; 3-isopropylmalate/(R)-2-methylmalate dehydratase small subunit: STND_1136.
3. (2R,3S)-3-Isopropylmalate => 4-Methyl-2-oxopentanoate. (2R,3S)-3-Isopropylmalate + NAD+ <=> (2S)-2-Isopropyl-3-oxosuccinate + NADH + H+ (R04426, EC 1.1.1.85). Catalysed by 3-isopropylmalate dehydrogenase: STND_1139. Then: 4-Methyl-2-oxopentanoate + CO2 <=> (2S)-2-Isopropyl-3-oxosuccinate (R01652). Non-enzymatic.

[Isoleucine biosynthesis, pyruvate => 2-oxobutanoate (module M00535, partly present)]
1. Pyruvate => (R)-2-Methylmalate. Reaction R07399. No gene is listed for this step.
2. (R)-2-Methylmalate => 2-Methylmaleate. (R)-2-Methylmalate <=> 2-Methylmaleate + H2O (R03896, EC 4.2.1.35). Catalysed by 3-isopropylmalate/(R)-2-methylmalate dehydratase large subunit: STND_1137; 3-isopropylmalate/(R)-2-methylmalate dehydratase small subunit: STND_1136.
3. 2-Methylmaleate => D-erythro-3-Methylmalate. 2-Methylmaleate + H2O <=> D-erythro-3-Methylmalate (R03898, EC 4.2.1.35). Catalysed by 3-isopropylmalate/(R)-2-methylmalate dehydratase large subunit: STND_1137; 3-isopropylmalate/(R)-2-methylmalate dehydratase small subunit: STND_1136.
4. D-erythro-3-Methylmalate => 2-Oxobutanoate. 2-Oxobutanoate + CO2 + NADH + H+ <=> D-erythro-3-Methylmalate + NAD+ (R00994, EC 1.1.1.85). Catalysed by 3-isopropylmalate dehydrogenase: STND_1139.

[Further reactions]
L-Threonine => 2-Oxobutanoate. L-Threonine <=> 2-Oxobutanoate + Ammonia (R00996, EC 4.3.1.19). Catalysed by threonine dehydratase: STND_0154.
3-Methyl-2-oxobutanoic acid <=> L-Valine. L-Valine + Pyruvate <=> 3-Methyl-2-oxobutanoic acid + L-Alanine (R01215, EC 2.6.1.66). Catalysed by alanine-synthesizing transaminase: STND_1571.
L-Leucine <=> 4-Methyl-2-oxopentanoate. L-Leucine + 2-Oxoglutarate <=> 4-Methyl-2-oxopentanoate + L-Glutamate (R01090, EC 2.6.1.42). Catalysed by branched-chain amino acid aminotransferase: STND_0590.

[Modules complete in this genome]
Valine/isoleucine biosynthesis, pyruvate => valine / 2-oxobutanoate => isoleucine (M00019)
Isoleucine biosynthesis, threonine => 2-oxobutanoate => isoleucine (M00570)
Leucine biosynthesis, 2-oxoisovalerate => 2-oxoisocaproate (M00432)
